output_pathwaytools_HS (PaulineGHG/aucomana): NAD/NADP-NADH/NADPH cytosolic interconversion (yeast)
Organism: an organism or community that the file does not name
4 reactions and 4 genes.

reaction | equation | compartment | EC | gene rule | PMID
GLU6PDEHYDROG-RXN: glucose-6-phosphate 1-dehydrogenase | D-glucopyranose 6-phosphate + NADP+ → 6-phospho D-glucono-1,5-lactone + NADPH + H+ | cytosol | - | EcHS_A1944 | -
ISOCITDEH-RXN: isocitrate dehydrogenase, NADP-dependent | D-threo-isocitrate + NADP+ ⇌ 2-oxoglutarate + NADPH + CO2 | cytosol | - | EcHS_A1256 | -
NAD-KIN-RXN: NAD(+) kinase | NAD+ + ATP → H+ + NADP+ + ADP | cytosol | - | EcHS_A2773 | -
RXN0-3962: aldehyde dehydrogenase B | acetaldehyde + NADP+ + H2O → acetate + NADPH + 2 H+ | cytosol | - | EcHS_A3793 | -

Genes: EcHS_A1944, EcHS_A1256, EcHS_A2773, EcHS_A3793